Lactobacillus hordei DSM 19519 (Tjmoutinho/Lactobacillus): Histidine metabolism
Organism: Liquorilactobacillus hordei DSM 19519
14 reactions and 14 genes.
The model file names no subsystems; reactions are grouped by the subsystem or pathway that their identifiers have in BiGG, VMH, KEGG or MetaCyc, so a group may be only a fragment of its pathway.

- 2-Oxoglutarate + L-histidinol-phosphate <-> L-Glutamate + imidazole acetol-phosphate in the cytosol. 5-Amino-2-oxopentanoate:2-oxoglutarate aminotransferase (EC 2.6.1.9), encoded by 1423759_._3_._peg_._1845.
- L-Glutamate + Formamide -> H2O + N-Formimino-L-glutamate in the cytosol. N-Formimino-L-glutamate formiminohydrolase (EC 3.5.3.8), encoded by 1423759_._3_._peg_._1454.
- L-Glutamate + 5-Formiminotetrahydrofolate <-> Tetrahydrofolate + N-Formimino-L-glutamate in the cytosol. 5-Formiminotetrahydrofolate:L-glutamate N-formiminotransferase (EC 2.1.2.5), encoded by 1423759_._3_._peg_._1753.
- ATP + PRPP -> PPi + H+ + Phosphoribosyl-ATP in the cytosol. 1-(5-phospho-D-ribosyl)-ATP:diphosphate phospho-alpha-D-ribosyl-transferase (EC 2.4.2.17), encoded by 1423759_._3_._peg_._1836.
- H2O + Phosphoribosyl-ATP -> PPi + 2 H+ + Phosphoribosyl-AMP in the cytosol. Phosphoribosyl-ATP pyrophosphohydrolase (EC 3.6.1.31), encoded by 1423759_._3_._peg_._1843 and 1423759_._3_._peg_._1844.
- H2O + Phosphoribosyl-AMP <-> phosphoribosylformiminoaicar-phosphate in the cytosol. 1-(5-phospho-D-ribosyl)-AMP 1,6-hydrolase (EC 3.5.4.19), encoded by 1423759_._3_._peg_._1843 and 1423759_._3_._peg_._1844.
- H+ + phosphoribosylformiminoaicar-phosphate <-> phosphoribulosylformimino-AICAR-phosphate in the cytosol. N-(5'-Phospho-D-ribosylformimino)-5-amino-1- (5''-phospho-D-ribosyl)-4-imidazolecarboxamide ketol-isomerase (EC 5.3.1.16), encoded by 1423759_._3_._peg_._1841.
- L-Glutamine + phosphoribulosylformimino-AICAR-phosphate -> L-Glutamate + 2 H+ + D-erythro-imidazol-glycerol-phosphate + AICAR in the cytosol. Imidazole-glycerol-3-phosphate synthase (EC 2.4.2.-, 4.1.3.-, 4.3.2.10), encoded by 1423759_._3_._peg_._1842.
- D-erythro-imidazol-glycerol-phosphate -> H2O + imidazole acetol-phosphate in the cytosol. D-erythro-1-(Imidazol-4-yl)glycerol 3-phosphate hydro-lyase (EC 4.2.1.19), encoded by 1423759_._3_._peg_._1839 or 1423759_._3_._peg_._47.
- H2O + L-histidinol-phosphate -> Phosphate + L-Histidinol in the cytosol. L-Histidinol-phosphate phosphohydrolase (EC 3.1.3.15), encoded by 1423759_._3_._peg_._1835.
- NAD + L-Histidinol <-> NADH + H+ + L-Histidinal in the cytosol. L-Histidinol:NAD+ oxidoreductase (EC 1.1.1.23), encoded by 1423759_._3_._peg_._1838 or 1423759_._3_._peg_._1838.
- H2O + NAD + L-Histidinal -> NADH + 2 H+ + L-Histidine in the cytosol. L-Histidinal:NAD+ oxidoreductase (EC 1.1.1.23), encoded by 1423759_._3_._peg_._1838 or 1423759_._3_._peg_._1838.
- H2O + Anserine <-> beta-Alanine + 1-Methylhistidine in the cytosol. beta-Alanyl-N(pai)-methyl-L-histidine hydrolase (EC 3.4.13.20, 3.4.13.5), encoded by 1423759_._3_._peg_._2176.
- H2O + N-Formyl-L-aspartate <-> L-Aspartate + Formate in the cytosol. N-Formyl-L-aspartate amidohydrolase (EC 3.5.1.15, 3.5.1.8), encoded by 1423759_._3_._peg_._851.